Organism: Homo sapiens
Category: Metabolic

Summary:
A triglyceride (TG, triacylglycerol, TAG, or triacylglyceride) is an ester derived from glycerol and three fatty acids. Triglycerides are the main constituents of body fat in humans and other animals, as well as vegetable fat. They are also present in the blood to enable the bidirectional transference of adipose fat and blood glucose from the liver, and are a major component of human skin oils. (Wikipedia) De novo biosynthesis of triglycerides is also known as the phosphatidic acid pathway, and it is mainly associated with the liver and adipose tissue. All membrane-localized enzymes are coloured dark green in the image. First, dihydroxyacetone phosphate (or glycerone phosphate) from glycolysis is used by the cytosolic enzyme glycerol-3-phosphate dehydrogenase [NAD(+)] to synthesize sn-glycerol 3-phosphate. Second, the mitochondrial outer membrane enzyme glycerol-3-phosphate acyltransferase esterifies an acyl-group to the sn-1 position of sn-glycerol 3-phosphate to form 1-acyl-sn-glycerol 3-phosphate (lysophosphatidic acid or LPA). The next three steps are localized to the endoplasmic reticulum membrane. The enzyme 1-acyl-sn-glycerol-3-phosphate acyltransferase converts LPA into phosphatidic acid (1,2-diacyl-sn-glycerol 3-phosphate) by esterifying an acyl-group to the sn-2 position of the glycerol backbone. Next, magnesium-dependent phosphatidate phosphatase catalyzes the conversion of phosphatidic acid into diacylglycerol. Last, the enzyme diacylglycerol O-acyltransferase synthesizes triacylglycerol from diacylglycerol and a fatty acyl-CoA.

Proteins:
Glycerol-3-phosphate acyltransferase 1, mitochondrial (GPAM, Q9HCL2); Glycerol-3-phosphate dehydrogenase [NAD(+)], cytoplasmic (GPD1, P21695); 1-acyl-sn-glycerol-3-phosphate acyltransferase alpha (AGPAT1, Q99943); Diacylglycerol O-acyltransferase 1 (DGAT1, O75907); Phosphatidate phosphatase LPIN1 (LPIN1, Q14693)

Metabolites:
Coenzyme A; DG(22:0/18:3(9Z,12Z,15Z)/0:0); Dihydroxyacetone phosphate; Docosanoyl-CoA; Glycerol 3-phosphate; Hydrogen Ion; LPA(22:0/0:0); NAD; NADH; Nervonoyl-CoA; PA(22:0/18:3(9Z,12Z,15Z)); Phosphate; TG(22:0/18:3(9Z,12Z,15Z)/24:1(15Z)); Water; alpha-Linolenoyl-CoA

Steps:
1. NADH + Dihydroxyacetone phosphate + Hydrogen Ion => NAD + Glycerol 3-phosphate; catalysed by Glycerol-3-phosphate dehydrogenase [NAD(+)], cytoplasmic (GPD1)
2. Docosanoyl-CoA + Glycerol 3-phosphate => Coenzyme A + LPA(22:0/0:0); catalysed by Glycerol-3-phosphate acyltransferase 1, mitochondrial (GPAM)
3. alpha-Linolenoyl-CoA + LPA(22:0/0:0) => Coenzyme A + PA(22:0/18:3(9Z,12Z,15Z)); catalysed by 1-acyl-sn-glycerol-3-phosphate acyltransferase alpha (AGPAT1)
4. Water + PA(22:0/18:3(9Z,12Z,15Z)) => DG(22:0/18:3(9Z,12Z,15Z)/0:0) + Phosphate; catalysed by Phosphatidate phosphatase LPIN1 (LPIN1)
5. Nervonoyl-CoA + DG(22:0/18:3(9Z,12Z,15Z)/0:0) => Coenzyme A + TG(22:0/18:3(9Z,12Z,15Z)/24:1(15Z)); catalysed by Diacylglycerol O-acyltransferase 1 (DGAT1)

Linked pathways:
Glycolysis via Dihydroxyacetone phosphate

References:
PMID 18238778, PMID 21873652, PMID 16214399, PMID 8944226, PMID 24549054, PMID 7772607, PMID 14702039, PMID 17974005

Pathway: De Novo Triacylglycerol Biosynthesis TG(22:0/18:3(9Z,12Z,15Z)/24:1(15Z)) (SMP0019949, PW020824)